Pathway: Folate biosynthesis - Bacillus sp. Pc3
KEGG pathway bacp00790
Organism: Bacillus sp. Pc3 (Prokaryotes > Bacteria > Bacilli > Bacillus)
Projected from a reference pathway through KEGG orthologs, so not all of it need apply to this organism.
Class: Metabolism > Metabolism of cofactors and vitamins

## Tetrahydrofolate biosynthesis, GTP => THF (module M00126, complete in this genome)
Step 1: GTP => Formamidopyrimidine nucleoside triphosphate. GTP + H2O <=> Formamidopyrimidine nucleoside triphosphate (R00428, EC 3.5.4.16). Catalysed by GTP cyclohydrolase IA: SB24_18245.
Step 2: Formamidopyrimidine nucleoside triphosphate => 2,5-Diaminopyrimidine nucleoside triphosphate. Formamidopyrimidine nucleoside triphosphate + H2O <=> 2,5-Diaminopyrimidine nucleoside triphosphate + Formate (R05046, EC 3.5.4.16). Catalysed by GTP cyclohydrolase IA: SB24_18245.
Step 3: 2,5-Diaminopyrimidine nucleoside triphosphate <=> 2,5-Diamino-6-(5'-triphosphoryl-3',4'-trihydroxy-2'-oxopentyl)-amino-4-oxopyrimidine (R05048, EC 3.5.4.16). Catalysed by GTP cyclohydrolase IA: SB24_18245.
Step 4: 2,5-Diamino-6-(5'-triphosphoryl-3',4'-trihydroxy-2'-oxopentyl)-amino-4-oxopyrimidine => 7,8-Dihydroneopterin 3'-triphosphate. 7,8-Dihydroneopterin 3'-triphosphate + H2O <=> 2,5-Diamino-6-(5'-triphosphoryl-3',4'-trihydroxy-2'-oxopentyl)-amino-4-oxopyrimidine (R04639, EC 3.5.4.16). Catalysed by GTP cyclohydrolase IA: SB24_18245.
Step 5: 7,8-Dihydroneopterin 3'-triphosphate => Dihydroneopterin phosphate. Reaction R04638. No gene is listed for this step.
Step 6: Dihydroneopterin phosphate => 7,8-Dihydroneopterin. Reaction R04621. No gene is listed for this step.
Alternative to steps 5-6: 7,8-Dihydroneopterin 3'-triphosphate => 7,8-Dihydroneopterin. 7,8-Dihydroneopterin 3'-triphosphate + 3 H2O <=> 7,8-Dihydroneopterin + 3 Orthophosphate (R04620, EC 3.1.3.1). Catalysed by alkaline phosphatase: SB24_05045; alkaline phosphatase D: SB24_08340.
Step 7: 7,8-Dihydroneopterin => 6-(Hydroxymethyl)-7,8-dihydropterin. 7,8-Dihydroneopterin <=> Glycolaldehyde + 6-(Hydroxymethyl)-7,8-dihydropterin (R03504, EC 4.1.2.25). Catalysed by 7,8-dihydroneopterin aldolase/epimerase/oxygenase: SB24_09295.
Step 8: 6-(Hydroxymethyl)-7,8-dihydropterin => 6-Hydroxymethyl-7,8-dihydropterin diphosphate. ATP + 6-(Hydroxymethyl)-7,8-dihydropterin <=> AMP + 6-Hydroxymethyl-7,8-dihydropterin diphosphate (R03503, EC 2.7.6.3). Catalysed by 2-amino-4-hydroxy-6-hydroxymethyldihydropteridine diphosphokinase: SB24_09290.
Step 9: From the product of step 7: 6-(Hydroxymethyl)-7,8-dihydropterin => Dihydropteroate. 6-(Hydroxymethyl)-7,8-dihydropterin + 4-Aminobenzoate <=> Dihydropteroate + H2O (R03066, EC 2.5.1.15). Catalysed by dihydropteroate synthase: SB24_09300.
Step 10: From the product of step 8: 6-Hydroxymethyl-7,8-dihydropterin diphosphate => Dihydropteroate. 6-Hydroxymethyl-7,8-dihydropterin diphosphate + 4-Aminobenzoate <=> Diphosphate + Dihydropteroate (R03067, EC 2.5.1.15). Catalysed by dihydropteroate synthase: SB24_09300.
Step 11: Dihydropteroate => Dihydrofolate. ATP + Dihydropteroate + L-Glutamate <=> ADP + Orthophosphate + Dihydrofolate (R02237, EC 6.3.2.12, 6.3.2.17). Catalysed by dihydrofolate synthase / folylpolyglutamate synthase: SB24_16130.
Step 12: Dihydrofolate <=> Tetrahydrofolate. Tetrahydrofolate + NAD+ <=> Dihydrofolate + NADH + H+ (R00936, EC 1.5.1.3). Catalysed by dihydrofolate reductase: SB24_18720. Alternatively: Tetrahydrofolate + NADP+ <=> Dihydrofolate + NADPH + H+ (R00939, EC 1.5.1.3). Catalysed by dihydrofolate reductase: SB24_18720.

## PreQ1 biosynthesis, GTP => 7-Aminomethyl-7-deazaguanine (module M00988, complete in this genome)
Step 1: GTP => Formamidopyrimidine nucleoside triphosphate. Reaction R00428 (SB24_18245), as in step 1 of module M00126.
Step 2: Formamidopyrimidine nucleoside triphosphate => 2,5-Diaminopyrimidine nucleoside triphosphate. Reaction R05046 (SB24_18245), as in step 2 of module M00126.
Step 3: 2,5-Diaminopyrimidine nucleoside triphosphate => 2,5-Diamino-6-(5'-triphosphoryl-3',4'-trihydroxy-2'-oxopentyl)-amino-4-oxopyrimidine. Reaction R05048 (SB24_18245), as in step 3 of module M00126.
Step 4: 2,5-Diamino-6-(5'-triphosphoryl-3',4'-trihydroxy-2'-oxopentyl)-amino-4-oxopyrimidine => 7,8-Dihydroneopterin 3'-triphosphate. Reaction R04639 (SB24_18245), as in step 4 of module M00126.
Step 5: 7,8-Dihydroneopterin 3'-triphosphate => 6-Carboxy-5,6,7,8-tetrahydropterin. 7,8-Dihydroneopterin 3'-triphosphate + H2O <=> 6-Carboxy-5,6,7,8-tetrahydropterin + Acetaldehyde + Triphosphate (R09959, EC 4.1.2.50). Catalysed by 6-pyruvoyltetrahydropterin/6-carboxytetrahydropterin synthase: SB24_02960.
Step 6: 6-Carboxy-5,6,7,8-tetrahydropterin => 7-Carboxy-7-carbaguanine. 6-Carboxy-5,6,7,8-tetrahydropterin <=> 7-Carboxy-7-carbaguanine + Ammonia (R10002, EC 4.3.99.3). Catalysed by 7-carboxy-7-deazaguanine synthase: SB24_02955.
Step 7: 7-Carboxy-7-carbaguanine => 7-Cyano-7-carbaguanine. 2 ATP + Ammonia + 7-Carboxy-7-carbaguanine <=> 2 AMP + 2 Diphosphate + 7-Cyano-7-carbaguanine (R09978, EC 6.3.4.20). Catalysed by 7-cyano-7-deazaguanine synthase: SB24_02965.
Step 8: 7-Cyano-7-carbaguanine => 7-Aminomethyl-7-carbaguanine. 7-Aminomethyl-7-carbaguanine + 2 NADP+ <=> 7-Cyano-7-carbaguanine + 2 NADPH + 2 H+ (R07605, EC 1.7.1.13). Catalysed by 7-cyano-7-deazaguanine reductase: SB24_02950.

## Molybdenum cofactor biosynthesis, GTP => molybdenum cofactor (module M00880, complete in this genome)
Step 1: GTP => (8S)-3',8-Cyclo-7,8-dihydroguanosine 5'-triphosphate. GTP + S-Adenosyl-L-methionine + Reduced acceptor <=> (8S)-3',8-Cyclo-7,8-dihydroguanosine 5'-triphosphate + 5'-Deoxyadenosine + L-Methionine + Acceptor (R09394, EC 4.1.99.22). Catalysed by GTP 3',8-cyclase: SB24_11765.
Step 2: (8S)-3',8-Cyclo-7,8-dihydroguanosine 5'-triphosphate => Precursor Z. (8S)-3',8-Cyclo-7,8-dihydroguanosine 5'-triphosphate + H2O <=> Precursor Z + Diphosphate (R11372, EC 4.6.1.17). Catalysed by cyclic pyranopterin monophosphate synthase: SB24_06660.
Step 3: Precursor Z => Molybdopterin. Precursor Z + 2 Thiocarboxy-[sulfur-carrier protein] <=> Molybdopterin + 2 Sulfur-carrier protein (R09395, EC 2.8.1.12). Catalysed by molybdopterin synthase catalytic subunit: SB24_02665.
Step 4: Molybdopterin => Adenylated molybdopterin. ATP + Molybdopterin <=> Diphosphate + Adenylated molybdopterin (R09726, EC 2.7.7.75). Catalysed by molybdopterin adenylyltransferase: SB24_15470.
Step 5: Adenylated molybdopterin => Molybdoenzyme molybdenum cofactor. Adenylated molybdopterin + Molybdate <=> Molybdoenzyme molybdenum cofactor + AMP + H2O (R09735, EC 2.10.1.1). Catalysed by molybdopterin molybdotransferase: SB24_02675.

## Further reactions
GTP => 2,5-Diamino-6-(5-phospho-D-ribosylamino)pyrimidin-4(3H)-one. GTP + 4 H2O <=> Formate + 2,5-Diamino-6-(5-phospho-D-ribosylamino)pyrimidin-4(3H)-one + 2 Orthophosphate (R00425, EC 3.5.4.25). Catalysed by 3,4-dihydroxy 2-butanone 4-phosphate synthase / GTP cyclohydrolase II: SB24_18025.
7,8-Dihydroneopterin 3'-triphosphate => 6-Pyruvoyltetrahydropterin. 7,8-Dihydroneopterin 3'-triphosphate <=> 6-Pyruvoyltetrahydropterin + Triphosphate (R04286, EC 4.2.3.12). Catalysed by 6-pyruvoyltetrahydropterin/6-carboxytetrahydropterin synthase: SB24_02960.
7,8-Dihydroneopterin => 7,8-Dihydroxanthopterin. 7,8-Dihydroneopterin + Oxygen <=> 7,8-Dihydroxanthopterin + Formate + Glycolaldehyde (R11037, EC 1.13.11.81). Catalysed by 7,8-dihydroneopterin aldolase/epimerase/oxygenase: SB24_09295.
7,8-Dihydroneopterin <=> 7,8-Dihydromonapterin (R11073, EC 5.1.99.8). Catalysed by 7,8-dihydroneopterin aldolase/epimerase/oxygenase: SB24_09295.
Dihydrofolate <=> Folate. Dihydrofolate + NAD+ <=> Folate + NADH + H+ (R02235, EC 1.5.1.3). Catalysed by dihydrofolate reductase: SB24_18720.
Folate => Tetrahydrofolate. Tetrahydrofolate + 2 NAD+ <=> Folate + 2 NADH + 2 H+ (R00937, EC 1.5.1.3). Catalysed by dihydrofolate reductase: SB24_18720.
Tetrahydrofolate <=> THF-L-glutamate. ATP + Tetrahydrofolate + L-Glutamate <=> ADP + Orthophosphate + THF-L-glutamate (R00942, EC 6.3.2.17). Catalysed by dihydrofolate synthase / folylpolyglutamate synthase: SB24_16130.
Folate => Tetrahydrofolate. Tetrahydrofolate + 2 NADP+ <=> Folate + 2 NADPH + 2 H+ (R00940, EC 1.5.1.3). Catalysed by dihydrofolate reductase: SB24_18720.
Dihydrofolate <=> Folate. Dihydrofolate + NADP+ <=> Folate + NADPH + H+ (R02236, EC 1.5.1.3). Catalysed by dihydrofolate reductase: SB24_18720.
7,8-Dihydrobiopterin => Tetrahydrobiopterin. Tetrahydrobiopterin + NADP+ <=> 7,8-Dihydrobiopterin + NADPH + H+ (R11765, EC 1.5.1.3). Catalysed by dihydrofolate reductase: SB24_18720.
Molybdoenzyme molybdenum cofactor => Guanylyl molybdenum cofactor. Molybdoenzyme molybdenum cofactor + GTP <=> Guanylyl molybdenum cofactor + Diphosphate (R11581, EC 2.7.7.77). Catalysed by molybdenum cofactor guanylyltransferase: SB24_02685.
Molybdoenzyme molybdenum cofactor => Cytidylyl molybdenum cofactor. Molybdoenzyme molybdenum cofactor + CTP <=> Cytidylyl molybdenum cofactor + Diphosphate (R11582, EC 2.7.7.76). Catalysed by molybdenum cofactor cytidylyltransferase: SB24_10240.
Chorismate => 4-Amino-4-deoxychorismate. Chorismate + 2 L-Glutamine + H2O <=> 4-Amino-4-deoxychorismate + 2 L-Glutamate + Ammonia (R12939, EC 2.6.1.123). Catalysed by 4-amino-4-deoxychorismate synthase (2-amino-4-deoxychorismate-forming) component II: SB24_09310; 4-amino-4-deoxychorismate synthase (2-amino-4-deoxychorismate-forming) component I: SB24_09315.
THF-polyglutamate <=> THF-polyglutamate. ATP + THF-polyglutamate(n) + L-Glutamate <=> ADP + Orthophosphate + THF-polyglutamate(n+1) (R04241, EC 6.3.2.17). Catalysed by dihydrofolate synthase / folylpolyglutamate synthase: SB24_16130.

## Compounds on the reference map, across all species
GTP; Tetrahydrofolate; 5-Phospho-alpha-D-ribose 1-diphosphate; 4-Hydroxybenzoate; Chorismate; Glycolaldehyde; Dihydrobiopterin; Tetrahydrobiopterin; Dihydrofolate; Folate; 4-Aminobenzoate; Sepiapterin; Dihydropteroate; 5,6,7,8-Tetrahydromethanopterin; 6-(Hydroxymethyl)-7,8-dihydropterin; 2,5-Diamino-6-(5-phospho-D-ribosylamino)pyrimidin-4(3H)-one; Pyrimidodiazepine; 7,8-Dihydrobiopterin; THF-polyglutamate; 6-Pyruvoyltetrahydropterin; 6-Lactoyl-5,6,7,8-tetrahydropterin; 6-Hydroxymethyl-7,8-dihydropterin diphosphate; 7,8-Dihydroneopterin; 7,8-Dihydroneopterin 3'-triphosphate; Formamidopyrimidine nucleoside triphosphate; 2,5-Diaminopyrimidine nucleoside triphosphate; Molybdopterin; Dihydroneopterin phosphate; Neopterin; 7,8-Dihydromethanopterin; 2,5-Diamino-6-(5'-triphosphoryl-3',4'-trihydroxy-2'-oxopentyl)-amino-4-oxopyrimidine; Biopterin; THF-L-glutamate; 4-Amino-4-deoxychorismate; 4a-Hydroxytetrahydrobiopterin; 7-Cyano-7-carbaguanine; 7-Aminomethyl-7-carbaguanine; Molybdoenzyme molybdenum cofactor; Precursor Z; Tetrahydrosarcinapterin; Adenylated molybdopterin; Guanylyl molybdenum cofactor; 6-Carboxy-5,6,7,8-tetrahydropterin; 7-Carboxy-7-carbaguanine; L-threo-Tetrahydrobiopterin; 4-(beta-D-Ribofuranosyl)aniline 5'-phosphate; N-[(7,8-Dihydropterin-6-yl)methyl]-4-(beta-D-ribofuranosyl)aniline 5'-phosphate; 7,8-Dihydroneopterin 2'-phosphate; 7,8-Dihydroneopterin 2',3'-cyclic phosphate; 5,6,7,8-Tetrahydromonapterin; 7,8-Dihydromonapterin; 7,8-Dihydroxanthopterin; 7,8-Dihydromonapterin 3'-triphosphate; 4-(beta-D-Ribofuranosyl)phenol 5'-phosphate; (8S)-3',8-Cyclo-7,8-dihydroguanosine 5'-triphosphate; Cytidylyl molybdenum cofactor; Thio-molybdenum cofactor; 6-(1'-Hydroxy-2'-oxopropyl)-tetrahydropterin

## Modules complete in this genome
Tetrahydrofolate biosynthesis, GTP => THF (M00126)
Molybdenum cofactor biosynthesis, GTP => molybdenum cofactor (M00880)
PreQ1 biosynthesis, GTP => 7-Aminomethyl-7-deazaguanine (M00988)

## Related pathways
Purine metabolism; Benzoate degradation; Phenylalanine, tyrosine and tryptophan biosynthesis; One carbon pool by folate; Methane metabolism
